AGORA2 Campylobacter coli 151 9: Tetrahydrobiopterin metabolism
Organism: Campylobacter coli 151 9
3 reactions and 3 genes.

1. 6, 7-Dihydropteridine Reductase, EC 1.5.1.34
   6,7-dihydrobiopterin + proton + Nicotinamide adenine dinucleotide - reduced => Nicotinamide adenine dinucleotide + 5,6,7,8-tetrahydrobiopterin  (cytosol)
   Genes: CCO8_RS08145 or CCO8_RS08140

2. GTP Cyclohydrolase I, EC 3.5.4.16
   GTP + Water => 7,8-dihydroneopterin 3-triphosphate(4-) + Formate + proton  (cytosol)
   Genes: 887285.3.1486_1.peg

3. NADPH:6, 7-Dihydropteridine Oxidoreductase Ec:1.5.1.34
   6,7-dihydrobiopterin + proton + Nicotinamide adenine dinucleotide phosphate - reduced => Nicotinamide adenine dinucleotide phosphate + 5,6,7,8-tetrahydrobiopterin  (cytosol)
   Genes: CCO8_RS08140 or CCO8_RS08145

Genes: CCO8_RS08145, CCO8_RS08140, 887285.3.1486_1.peg